Nonribosomal peptide structures - Salmonella bongori N268-08
KEGG pathway sbz01054
Organism: Salmonella bongori N268-08 (Prokaryotes > Bacteria > Enterobacteria > Salmonella)
The steps and any description are KEGG's general ones. This genome's genes are matched to them by orthology.
Class: Metabolism > Metabolism of terpenoids and polyketides

## Genes
- A464_4556: Aspartate racemase [K01779; EC 5.1.1.13]
